CDP-diacylglycerol biosynthesis II in Citrobacter portucalensis
Subsystem of Citrobacter_portucalensis_Metacyc (JunGeng/Microbiota-D3), a genome-scale metabolic model of Citrobacter portucalensis. It holds 4 reactions and 5 genes.

1. glycerol-3-phosphate dehydrogenase, EC 1.1.1.94
   glycerone phosphate + NADH-P-OR-NOP + H+ -> sn-glycerol 3-phosphate + NAD(P)+  (system)
   Genes: gpsA [WP_008786462.1]

2. glycerol 3-phosphate acyltransferase;acyl-acp:sn-glycerol-3-phosphate 1-O-acyltransferase, EC 2.3.1.15
   Acyl-[acyl-carrier protein] + sn-glycerol 3-phosphate -> Acyl carrier protein + ACYL-SN-GLYCEROL-3P  (system)
   Genes: WP_079935025.1

3. 1-acylglycerol-3-phosphate acyltransferase;lysophosphatidate acyltransferase;acyl-[acp]:1-acyl-sn-glycerol-3-phosphate 2-O-acyltransferase;1-acyl-sn-gylcerol-3-phosphate acyl transferase, EC 2.3.1.51
   Acyl-[acyl-carrier protein] + ACYL-SN-GLYCEROL-3P -> Acyl carrier protein + 1-acyl-2-hexadecenoyl-sn-glycero-3-phosphate  (system)
   Genes: plsC [WP_003024540.1]

4. phosphatidate cytidylyltransferase;CTP:phosphatidate cytidyltransferase;CDP-diacylglycerol synthase, EC 2.7.7.41
   CTP + 1-acyl-2-hexadecenoyl-sn-glycero-3-phosphate + H+ -> CDP-DAG + diphosphate  (system)
   Genes: cdsA [WP_003829174.1] or WP_079934090.1

Genes: gpsA, cdsA, WP_079934090.1, WP_079935025.1, plsC